One subsystem of Path2Models BMID000000141624, a genome-scale metabolic model of Caldivirga maquilingensis (strain ATCC 700844 / DSM 13496 / JCM 10307 / IC-167): 7 reactions and 9 genes.
The model assigns no subsystems; reactions are grouped by the KEGG pathway of their KEGG reaction, so a group may be only a fragment of its pathway. Arrows are two-way because the pipeline did not curate directions.

reaction | equation | compartment | EC | gene rule | PMID
O3-acetyl-L-serine:hydrogen-sulfide 2-amino-2-carboxyethyltransferase | acetate + L-cysteine zwitterion <-> O-acetyl-L-serine zwitterion + hydrogen sulfide | intracellular | 2.5.1.47, 2.5.1.49, 2.5.1.65, 4.2.99.8 | CMAQ_RS08190 | -
O4-succinyl-L-homoserine:hydrogen sulfide S-(3-amino-3-carboxypropyl)transferase | O-succinyl-L-homoserinate(1-) + hydrogen sulfide <-> homocysteine zwitterion + succinate(2-) | intracellular | 2.5.1.-, 2.5.1.48, 4.2.99.9 | CMAQ_RS07005 | -
Trithionate: (acceptor) oxidoreductase | (O(3)S.S.SO(3))(2-) + H2O + 2 H2O + an oxidized electron acceptor <-> AH2 + 3 HSO(3)(-) | intracellular | 1.8.99.3 | MetaCyc_GH9M_873_MONOMER or MetaCyc_GH9M_874_MONOMER | -
AMP,sulfite:acceptor oxidoreductase (adenosine-5'-phosphosulfate-forming) | H(+) + AMP + HSO(3)(-) + FAD <-> adenosine 5'-phosphosulfate + FADH2 | intracellular | 1.8.99.2 | aprB or aprA | -
ATP:sulfate adenylyltransferase | H(+) + ATP + sulfate <-> diphosphate(3-) + adenosine 5'-phosphosulfate | intracellular | 2.7.7.4 | sat or MetaCyc_GH9M_281_MONOMER or MetaCyc_GH9M_1785_MONOMER | -
ADP:sulfate adenylyltransferase | H(+) + sulfate + ADP <-> adenosine 5'-phosphosulfate + phosphate | intracellular | 2.7.7.5 | sat | -
Adenylylsulfate sulfohydrolase | H2O + adenosine 5'-phosphosulfate <-> 2 H(+) + AMP + sulfate | intracellular | 3.6.2.1 | sat | -

Subsystem: Sulfur metabolism